One subsystem of AGORA2 Salmonella enterica subsp enterica serovar Enteritidis str 607308 16, a genome-scale metabolic model of Salmonella enterica subsp enterica serovar Enteritidis str 607308 16, version 2.01: 10 reactions and 7 genes.

1. acetyl-CoA C-acyltransferase (butanoyl-CoA) (r), EC 2.3.1.16
   Acetyl-CoA + Butanoyl-CoA ⇌ 3-Oxohexanoyl-CoA + Coenzyme A  (cytosol)
   Genes: (SEEE0816_RS27465 or SEEE0816_RS30175) or (SEEE0816_RS30175 or SEEE0816_RS39290 or SEEE0816_RS27465)

2. acetyl-CoA C-acyltransferase (hexanoyl-CoA) (r), EC 2.3.1.16
   Acetyl-CoA + Hexanoyl-CoA (n-C6:0CoA) ⇌ 3-Oxooctanoyl-CoA + Coenzyme A  (cytosol)
   Genes: SEEE0816_RS30175 or SEEE0816_RS27465

3. acetyl-CoA C-acyltransferase (octanoyl-CoA) (r), EC 2.3.1.16
   Acetyl-CoA + Octanoyl-CoA (n-C8:0CoA) ⇌ 3-Oxodecanoyl-CoA + Coenzyme A  (cytosol)
   Genes: SEEE0816_RS30175 or SEEE0816_RS27465

4. acetyl-CoA C-acyltransferase (decanoyl-CoA) (r), EC 2.3.1.16
   Acetyl-CoA + Decanoyl-CoA (n-C10:0CoA) ⇌ 3-Oxododecanoyl-CoA + Coenzyme A  (cytosol)
   Genes: SEEE0816_RS30175 or SEEE0816_RS27465

5. acetyl-CoA C-acyltransferase (dodecanoyl-CoA) (r), EC 2.3.1.16
   Acetyl-CoA + Dodecanoyl-CoA (n-C12:0CoA) ⇌ 3-Oxotetradecanoyl-CoA + Coenzyme A  (cytosol)
   Genes: SEEE0816_RS30175 or SEEE0816_RS27465

6. acetyl-CoA C-acyltransferase (tetradecanoyl-CoA) (r), EC 2.3.1.16
   Acetyl-CoA + Tetradecanoyl-CoA (n-C14:0CoA) ⇌ 3-oxopalmitoyl-CoA(4-) + Coenzyme A  (cytosol)
   Genes: SEEE0816_RS27465 or SEEE0816_RS30175

7. Acetyl Coenzyme A Acp Transacylase, EC 2.3.1.38
   acyl carrier protein + Acetyl-CoA ⇌ Acetyl-ACP + Coenzyme A  (cytosol)
   Genes: SEEE0816_RS36905 and SEEE0816_RS36925

8. Butyrobetainyl-CoA conversion to crotonobetainyl-CoA
   gamma-butyrobetainyl-CoA + Nicotinamide adenine dinucleotide ⇌ crotonobetainyl-CoA + proton + Nicotinamide adenine dinucleotide - reduced  (cytosol)

9. crotonobetainyl-CoA: carnitine CoA transferase, EC 2.8.3.21
   L-Carnitine + crotonobetainyl-CoA ⇌ L-Carnitinyl-CoA + crotonobetaine  (cytosol)
   Genes: SEEE0816_RS32020

10. Malonyl Coenzyme A-Acp Transacylase, EC 2.3.1.85
   acyl carrier protein + Malonyl-CoA ⇌ Coenzyme A + Malonyl-[acyl-carrier protein]  (cytosol)
   Genes: SEEE0816_RS36920

Subsystem: Fatty acid oxidation